SRR9220241.asm1 (Gibbons-Lab/2021_microbiome_course_data): Riboflavin metabolism
Organism: an organism or community that the file does not name
3 reactions and 3 genes.
The model file names no subsystems; reactions are grouped by the subsystem or pathway that their identifiers have in BiGG, VMH, KEGG or MetaCyc, so a group may be only a fragment of its pathway.

1. Acid phosphatase (FMN), EC 3.1.3.102, 3.1.3.2
   FMN C17H19N4O9P + H2O -> Phosphate + Riboflavin C17H20N4O6  (cytosol)
   Genes: k141_18_418 or k141_9_21

2. GTP cyclohydrolase II
   GTP + 3 H2O -> 2 5 Diamino 6 hydroxy 4 5 phosphoribosylamino pyrimidine + Formate + 2 H+ + Diphosphate  (cytosol)

3. Diaminohydroxyphosphoribosylaminopyrimidine deaminase
   2 5 Diamino 6 hydroxy 4 5 phosphoribosylamino pyrimidine + H2O + H+ -> 5-Amino-6-(5'-phosphoribosylamino)uracil + Ammonium  (cytosol)
   Genes: k141_18_446

Genes: k141_18_418, k141_9_21, k141_18_446